workspaceWorkingMsiModel25Aug (franciscozorrilla/Chalmers-iGEM2018): Fatty acid biosynthesis (unsaturated)
Organism: an organism or community that the file does not name
32 reactions.

1. HMR_2305, EC 2.3.1.199
   m02444c + m02647c → m00840c + m01596c + m01597c

2. HMR_2307, EC 1.1.1.330
   m00840c + m02039c + m02555c → m00700c + m02554c

3. HMR_2309, EC 4.2.1.134
   m00700c → m02040c + m03012c

4. HMR_2311, EC 1.3.1.93
   m02039c + m02555c + m03012c → m00007c + m02554c

5. HMR_2315, EC 2.3.1.199
   m00007c + m02444c → m00842c + m01596c + m01597c

6. HMR_2317, EC 1.1.1.330
   m00842c + m02039c + m02555c → m00701c + m02554c

7. HMR_2319, EC 4.2.1.134
   m00701c → m02040c + m03013c

8. HMR_2321, EC 1.3.1.93
   m02039c + m02555c + m03013c → m00016c + m02554c

9. HMR_2324, EC 2.3.1.199
   m00016c + m02444c → m00856c + m01596c + m01597c

10. HMR_2326, EC 1.1.1.330
   m00856c + m02039c + m02555c → m00709c + m02554c

11. HMR_2328, EC 4.2.1.134
   m00709c → m02040c + m03015c

12. HMR_2330, EC 1.3.1.93
   m02039c + m02555c + m03015c → m00025c + m02554c

13. Very-Long-Chain 3-Oxoacyl Coenzyme A Synthase (HMR_2332), EC 2.3.1.199
   m00025c + m02444c → m00879c + m01596c + m01597c

14. Very-Long-Chain 3-Oxoacyl Coenzyme A Reductase (HMR_2334), EC 1.1.1.330
   m00879c + m02039c + m02555c → m00715c + m02554c

15. Very-Long-Chain (3R)-3-Hydroxyacyl Coenzyme A Dehydratase (HMR_2336), EC 4.2.1.134
   m00715c → m02040c + m03016c

16. Very-Long-Chain Enoyl Coenzyme A Reductase (HMR_2338), EC 1.3.1.93
   m02039c + m02555c + m03016c → m02112c + m02554c

17. Very-Long-Chain 3-Oxoacyl Coenzyme A Synthase (HMR_2342), EC 2.3.1.199
   m01586c + m02444c → m00843c + m01596c + m01597c

18. Very-Long-Chain 3-Oxoacyl Coenzyme A Reductase (HMR_2343), EC 1.1.1.330
   m00843c + m02039c + m02555c → m00702c + m02554c

19. Very-Long-Chain (3R)-3-Hydroxyacyl Coenzyme A Dehydratase (HMR_2344), EC 4.2.1.134
   m00702c → m02040c + m03014c

20. Very-Long-Chain Enoyl Coenzyme A Reductase (HMR_2345), EC 1.3.1.93
   m02039c + m02555c + m03014c → m00018c + m02554c

21. Very-Long-Chain 3-Oxoacyl Coenzyme A Synthase (HMR_2347), EC 2.3.1.199
   m00116c + m02444c → m00852c + m01596c + m01597c

22. Very-Long-Chain 3-Oxoacyl Coenzyme A Reductase (HMR_2348), EC 1.1.1.330
   m00852c + m02039c + m02555c → m00707c + m02554c

23. Very-Long-Chain (3R)-3-Hydroxyacyl Coenzyme A Dehydratase (HMR_2349), EC 4.2.1.134
   m00707c → m02040c + m03018c

24. Very-Long-Chain Enoyl Coenzyme A Reductase (HMR_2350), EC 1.3.1.93
   m02039c + m02555c + m03018c → m01236c + m02554c

25. Very-Long-Chain 3-Oxoacyl Coenzyme A Synthase (HMR_2353), EC 2.3.1.199
   m01236c + m02444c → m00839c + m01596c + m01597c

26. Very-Long-Chain 3-Oxoacyl Coenzyme A Reductase (HMR_2354), EC 1.1.1.330
   m00839c + m02039c + m02555c → m00699c + m02554c

27. Very-Long-Chain (3R)-3-Hydroxyacyl Coenzyme A Dehydratase (HMR_2355), EC 4.2.1.134
   m00699c → m02040c + m03011c

28. Very-Long-Chain Enoyl Coenzyme A Reductase (HMR_2356), EC 1.3.1.93
   m02039c + m02555c + m03011c → m00006c + m02554c

29. Very-Long-Chain 3-Oxoacyl Coenzyme A Synthase (HMR_2361), EC 2.3.1.199
   m00106c + m02444c → m00871c + m01596c + m01597c

30. Very-Long-Chain 3-Oxoacyl Coenzyme A Reductase (HMR_2362), EC 1.1.1.330
   m00871c + m02039c + m02555c → m00704c + m02554c

31. Very-Long-Chain (3R)-3-Hydroxyacyl Coenzyme A Dehydratase (HMR_2363), EC 4.2.1.134
   m00704c → m02040c + m03017c

32. Very-Long-Chain Enoyl Coenzyme A Reductase (HMR_2364), EC 1.3.1.93
   m02039c + m02555c + m03017c → m00123c + m02554c